Path2Models BMID000000141830: Lysine degradation
Organism: Rickettsia japonica (strain ATCC VR-1363 / YH)
3 reactions and 3 genes.
The model assigns no subsystems; reactions are grouped by the KEGG pathway of their KEGG reaction, so a group may be only a fragment of its pathway. Arrows are two-way because the pipeline did not curate directions.

- CoA + acetoacetyl-CoA(4-) <=> 2 acetyl-CoA(4-) in the intracellular. Acetyl-CoA:acetyl-CoA C-acetyltransferase (EC 2.3.1.16, 2.3.1.9), encoded by RJP_RS05825 [RJP_0837].
- 2 H(+) + 2-oxoadipate(2-) + Enzyme N6-(lipoyl)lysine <=> CO(2) + [Dihydrolipoyllysine-residue succinyltransferase] S-glutaryldihydrolipoyllysine in the intracellular. 2-Oxoadipate:lipoamde 2-oxidoreductase(decarboxylating and acceptor-succinylating) (EC 1.2.4.2), encoded by RJP_RS01250 [RJP_0186].
- dihydrolipoylprotein + glutaryl-CoA(5-) <=> CoA + [Dihydrolipoyllysine-residue succinyltransferase] S-glutaryldihydrolipoyllysine in the intracellular. Glutaryl-CoA:dihydrolipoamide S-succinyltransferase (EC 2.3.1.61), encoded by odhB [RJP_0185].

Genes: RJP_RS05825, RJP_RS01250, odhB